Lactobacillus crispatus strain UMNLC13 (Tjmoutinho/Lactobacillus): One carbon pool by folate
Organism: Lactobacillus crispatus
8 reactions and 5 genes.
The model file names no subsystems; reactions are grouped by the subsystem or pathway that their identifiers have in BiGG, VMH, KEGG or MetaCyc, so a group may be only a fragment of its pathway.

1. 5,10-methylenetetrahydrofolate:NADP+ oxidoreductase (rxn00907_c), EC 1.5.1.5
   NADP + 5-10-Methylenetetrahydrofolate ⇌ NADPH + 5-10-Methenyltetrahydrofolate  (cytosol)
   Genes: 47770__SBML_DOTMSBML_DOT__peg_._783 and 47770__SBML_DOTMSBML_DOT__peg_._783

2. 5,10-Methenyltetrahydrofolate 5-hydrolase(decyclizing) (rxn01211_c), EC 3.5.4.9
   H2O + 5-10-Methenyltetrahydrofolate ⇌ H+ + 10-Formyltetrahydrofolate  (cytosol)
   Genes: 47770__SBML_DOTMSBML_DOT__peg_._1957 or (47770__SBML_DOTMSBML_DOT__peg_._783 and 47770__SBML_DOTMSBML_DOT__peg_._783)

3. Formate:tetrahydrofolate ligase (ADP-forming) (rxn00690_c), EC 6.3.4.3
   ATP + Formate + Tetrahydrofolate ⇌ ADP + Phosphate + 10-Formyltetrahydrofolate  (cytosol)
   Genes: 47770__SBML_DOTMSBML_DOT__peg_._1957

4. 5-Formyltetrahydrofolate:L-glutamate N-formiminotransferase (rxn02283_c), EC 2.1.2.5
   L-Glutamate + 5-Formyltetrahydrofolate ⇌ H+ + Tetrahydrofolate + N-Formyl-L-glutamate  (cytosol)
   Genes: 47770__SBML_DOTMSBML_DOT__peg_._773

5. 5,6,7,8-Tetrahydrofolate:NADP+ oxidoreductase (rxn00686_c), EC 1.5.1.3
   NADP + Tetrahydrofolate ⇌ NADPH + H+ + Dihydrofolate  (cytosol)
   Genes: 47770__SBML_DOTMSBML_DOT__peg_._968

6. Dihydrofolate:NADP+ oxidoreductase (rxn01602_c), EC 1.5.1.3
   NADP + Dihydrofolate ⇌ NADPH + H+ + Folate  (cytosol)
   Genes: 47770__SBML_DOTMSBML_DOT__peg_._968

7. 5-Formyltetrahydrofolate cyclo-ligase (ADP-forming) (rxn01653_c), EC 6.3.3.2
   ATP + 5-Formyltetrahydrofolate → ADP + Phosphate + 5-10-Methenyltetrahydrofolate  (cytosol)
   Genes: 47770__SBML_DOTMSBML_DOT__peg_._932

8. 5-methyltetrahydrofolate:NADP+ oxidoreductase (rxn00910_c), EC 1.5.1.20
   NADPH + H+ + 5-10-Methylenetetrahydrofolate → NADP + 5-Methyltetrahydrofolate  (cytosol)